blankName (bioengtaltech/eciYali5-GEM): Fructose and mannose metabolism
Organism: Yarrowia lipolytica CLIB122
11 reactions and 10 genes.

1. D-fructose 1-phosphate D-glyceraldehyde-3-phosphate-lyase
   D-fructose 1-phosphate <-> D-glyceraldehyde + dihydroxyacetone phosphate  (cytoplasm)
   Genes: YALI0E26004g

2. D-sorbitol dehydrogenase (D-fructose producing)
   NAD + D-glucitol -> H+_p+1 + NADH + D-fructose  (cytoplasm)
   Genes: YALI0E12463g

3. mannose-1-phosphate guanylyltransferase
   H+_p+1 + GTP + D-mannose 1-phosphate -> diphosphate + GDP-alpha-D-mannose  (cytoplasm)
   Genes: YALI0C06490g

4. mannitol dehydrogenase
   D-mannitol + NADP(+) <-> H+_p+1 + NADPH + D-fructose  (cytoplasm)
   Genes: YALI0B16192g

5. hexokinase (D-fructose:ATP)
   ATP + D-fructose -> H+_p+1 + ADP + D-fructose 6-phosphate  (cytoplasm)
   Genes: YALI0B22308g

6. mannose-6-phosphate isomerase
   D-mannose 6-phosphate <-> D-fructose 6-phosphate  (cytoplasm)
   Genes: YALI0B18348g

7. 6-phosphofructo-2-kinase
   ATP + D-fructose 6-phosphate -> H+_p+1 + ADP + beta-D-fructose 2,6-bisphosphate  (cytoplasm)
   Genes: YALI0F27885g or YALI0D21010g

8. fructose-2,6-bisphosphate 2-phosphatase
   beta-D-fructose 2,6-bisphosphate + H2O -> D-fructose 6-phosphate + phosphate  (cytoplasm)
   Genes: YALI0E17633g

9. hexokinase (D-mannose:ATP)
   ATP + D-mannose -> H+_p+1 + ADP + D-mannose 6-phosphate  (cytoplasm)
   Genes: YALI0B22308g

10. phosphomannomutase
   D-mannose 1-phosphate <-> D-mannose 6-phosphate  (cytoplasm)
   Genes: YALI0D13112g

11. L-sorbitol dehydrogenase (L-sorbose-producing)
   NAD + L-glucitol -> H+_p+1 + NADH + L-sorbose  (cytoplasm)
   Genes: YALI0E12463g

Genes: YALI0E26004g, YALI0E12463g, YALI0E17633g, YALI0B22308g, YALI0C06490g, YALI0B18348g, YALI0F27885g, YALI0D21010g, YALI0D13112g, YALI0B16192g